Phosphonate and phosphinate metabolism in Pseudomonas putida KT2440
Subsystem of m9-EX_T4hcinnm_e:2.02-EX_fer_e:1.4505Context_Model (extrevaro/e-merlin), a genome-scale metabolic model of Pseudomonas putida KT2440. It holds 3 reactions and 3 genes.
The model file names no subsystems; reactions are grouped by the subsystem or pathway that their identifiers have in BiGG, VMH, KEGG or MetaCyc, so a group may be only a fragment of its pathway.

1. Phosphonoacetate hydrolase (PHNACH)
   H2O + Phosphonoacetate => Acetate + Phosphate  (cytosol)
   Genes: PP_0686

2. 2 aminoethylphosphonate pyruvate transaminase (AEPTA)
   2-Aminoethylphosphonate + Pyruvate <=> L-Alanine + Phosphonoacetaldehyde  (cytosol)
   Genes: PP_2209

3. Phosphonoacetaldehyde hydrolase (PALDP)
   H2O + Phosphonoacetaldehyde => Acetaldehyde + Phosphate  (cytosol)
   Genes: PP_2208